1496.3132.PATRIC.KEGGprot.bhi (csbl/cdifficile_diet_interactions): Toluene degradation
Organism: an organism or community that the file does not name
7 reactions and 4 genes.
The model file names no subsystems; reactions are grouped by the subsystem or pathway that their identifiers have in BiGG, VMH, KEGG or MetaCyc, so a group may be only a fragment of its pathway.
Gene identifiers with a prefix, such as marj:MARI_05380, appear to be sequence matches in KEGG and can belong to other species.

reaction | equation | compartment | EC | gene rule | PMID
Toluene,NADPH:oxogen oxidoreductase (2-hydroxylating) | Toluol + NADPH + O2 + H+ → o-Cresol + H2O + NADP | cytosol | 1.14.13.7 | marj:MARI_05380 | -
o-Cresol,NADPH:oxogen oxidoreductase (2-hydroxylating) | NADPH + O2 + H+ + o-Cresol → 3-Methylcatechol + H2O + NADP | cytosol | 1.14.13.7 | marj:MARI_05380 | -
Dienelactone Hydrolase | 2-Chloro-5-methyl-cis-dienelactone + H2O ⇌ 2-Chloro-5-methylmaleylacetate + H+ | cytosol | 3.1.1.45 | pla:Plav_2252 or mgy:MGMSRv2__3679 | -
Dienelactone Hydrolase | 3-Chloro-2-methylmaleylacetate + H+ → 3-Chloro-2-methyldienelactone + H2O | cytosol | 3.1.1.45 | pla:Plav_2252 or mgy:MGMSRv2__3679 | -
4-Methylmuconolactone lyase (decyclizing) | 4-Methylmuconolactone → H+ + 3-Methyl-cis,cis-muconate | cytosol | 5.5.1.1, 5.5.1.7 | pdx:Psed_0821 | -
muconate cycloisomerase | 3-Methyl-cis,cis-muconate + H+ ⇌ 3-Methylmuconolactone | cytosol | 5.5.1.1 | pdx:Psed_0821 | -
4-Hydroxybenzaldehyde:NADP+ oxidoreductase | H2O + NADP + p-Hydroxybenzaldehyde ⇌ NADPH + 2 H+ + 4-Hydroxybenzoate | cytosol | 1.2.1.7 | - | -

Genes: marj:MARI_05380, pla:Plav_2252, mgy:MGMSRv2__3679, pdx:Psed_0821